Cardiolipin Biosynthesis CL(a-13:0/i-22:0/i-17:0/a-13:0)[rac] (SMP0489087, PW512845)

Organism: Homo sapiens
Category: Metabolite Pathway / Metabolic

Summary:
Cardiolipin (CL) is an important component of the inner mitochondrial membrane where it constitutes about 20% of the total lipid composition. It is essential for the optimal function of numerous enzymes that are involved in mitochondrial energy metabolism (Wikipedia). Cardiolipin biosynthesis occurs mainly in the mitochondria, but there also exists an alternative synthesis route for CDP-diacylglycerol that takes place in the endoplasmic reticulum. This second route may supplement this pathway. All membrane-localized enzymes are coloured dark green in the image. First, dihydroxyacetone phosphate (or glycerone phosphate) from glycolysis is used by the cytosolic enzyme glycerol-3-phosphate dehydrogenase [NAD(+)] to synthesize sn-glycerol 3-phosphate. Second, the mitochondrial outer membrane enzyme glycerol-3-phosphate acyltransferase esterifies an acyl-group to the sn-1 position of sn-glycerol 3-phosphate to form 1-acyl-sn-glycerol 3-phosphate (lysophosphatidic acid or LPA). Third, the enzyme 1-acyl-sn-glycerol-3-phosphate acyltransferase converts LPA into phosphatidic acid (PA or 1,2-diacyl-sn-glycerol 3-phosphate) by esterifying an acyl-group to the sn-2 position of the glycerol backbone. PA is then transferred to the inner mitochondrial membrane to continue cardiolipin synthesis. Fourth, magnesium-dependent phosphatidate cytidylyltransferase catalyzes the conversion of PA into CDP-diacylglycerol. Fifth, CDP-diacylglycerol--glycerol-3-phosphate 3-phosphatidyltransferase synthesizes phosphatidylglycerophosphate (PGP). Sixth, phosphatidylglycerophosphatase and protein-tyrosine phosphatase dephosphorylates PGP to form phosphatidylglycerol (PG). Last, cardiolipin synthase catalyzes the synthesis of cardiolipin by transferring a phosphatidyl group from a second CDP-diacylglycerol to PG. It requires a divalent metal cation cofactor.

Reactions among these elements:
1. Dihydroxyacetone phosphate + NADH => Glycerol 3-phosphate + NAD; catalyst: Glycerol-3-phosphate dehydrogenase [NAD(+)], cytoplasmic (GPD1)
2. Anteisotridecanoyl-CoA + Glycerol 3-phosphate => Coenzyme A + LysoPA(a-13:0/0:0); catalyst: Glycerol-3-phosphate acyltransferase (GPAM)
3. LysoPA(a-13:0/0:0) + Isodocosanoyl-CoA => PA(a-13:0/i-22:0) + Coenzyme A; catalyst: 1-Acyl-sn-glycerol-3-phosphate acyltransferase epsilon (AGPAT5)
4. Cytidine triphosphate + PA(a-13:0/i-22:0) => Pyrophosphate + CDP-DG(a-13:0/i-22:0); catalyst: Phosphatidate cytidylyltransferase 2 (CDS2)
5. CDP-DG(a-13:0/i-22:0) + Glycerol 3-phosphate => PGP(a-13:0/i-22:0) + Cytidine monophosphate; catalyst: CDP-diacylglycerol--glycerol-3-phosphate 3-phosphatidyltransferase, mitochondrial (PGS1)

Proteins:
Glycerol-3-phosphate dehydrogenase [NAD(+)], cytoplasmic (GPD1, P21695); 1-Acyl-sn-glycerol-3-phosphate acyltransferase epsilon (AGPAT5, Q9NUQ2); Phosphatidate cytidylyltransferase 2 (CDS2, O95674); CDP-diacylglycerol--glycerol-3-phosphate 3-phosphatidyltransferase, mitochondrial (PGS1, Q32NB8); Phosphatidylglycerophosphatase and protein-tyrosine phosphatase 1 (PTPMT1, Q8WUK0); Cardiolipin synthase (CRLS1, Q9UJA2); Glycerol-3-phosphate acyltransferase

Genes in the diagram:
GPAM

Metabolites:
Anteisotridecanoyl-CoA; CDP-DG(a-13:0/i-22:0); CDP-DG(i-17:0/a-13:0); Coenzyme A; Cytidine monophosphate; Cytidine triphosphate; Dihydroxyacetone phosphate; Glycerol 3-phosphate; Hydrogen Ion; Isodocosanoyl-CoA; LysoPA(a-13:0/0:0); NAD; NADH; PA(a-13:0/i-22:0); PG(16:0/16:0); PGP(a-13:0/i-22:0); Phosphate; Pyrophosphate; Water

References:
PMID 16678169, PMID 21173190, PMID 22409430, PMID 16460752, PMID 24549054, PMID 7772607, PMID 14702039, PMID 17974005